One subsystem of Path2Models BMID000000142534, a genome-scale metabolic model of Enterobacter cloacae subsp. dissolvens SDM: 20 reactions and 17 genes.
The model assigns no subsystems; reactions are grouped by the KEGG pathway of their KEGG reaction, so a group may be only a fragment of its pathway. Arrows are two-way because the pipeline did not curate directions.

- sedoheptulose 7-phosphate(2-) ⇌ D-glycero-beta-D-manno-heptose 7-phosphate in the intracellular. D-glycero-beta-D-manno-heptose-7-phosphate aldose-ketose-isomerase (EC 5.3.1.28), encoded by A3UG_04460.
- H(+) + D-glycero-beta-D-manno-heptose 1,7-bisphosphate + ADP ⇌ D-glycero-beta-D-manno-heptose 7-phosphate + ATP in the intracellular. ATP:D-glycero-beta-D-manno-heptose 7-phosphate 1-phosphotransferase (EC 2.7.1.167), encoded by A3UG_19405.
- D-glycero-beta-D-manno-heptose 1,7-bisphosphate + H2O ⇌ D-glycero-beta-D-manno-heptose 1-phosphate + phosphate in the intracellular. D-glycero-beta-D-manno-heptose 1,7-bisphosphate 7-phosphohydrolase (EC 3.1.3.82), encoded by A3UG_04215.
- H(+) + D-glycero-beta-D-manno-heptose 1-phosphate + ATP ⇌ diphosphate(3-) + ADP-D-glycero-D-manno-heptose(2-) in the intracellular. ATP:D-glycero-beta-D-manno-heptose 1-phosphate adenylyltransferase (EC 2.7.7.70), encoded by A3UG_19405.
- ADP-D-glycero-D-manno-heptose(2-) ⇌ ADP-L-glycero-beta-D-manno-heptose in the intracellular. ADP-D-glycero-D-manno-heptose 6-epimerase (EC 5.1.3.20), encoded by A3UG_00770.
- H(+) + diphosphate(3-) + CMP-3-deoxy-D-manno-octulosonate ⇌ CTP(3-) + 3-deoxy-D-manno-octulosonate in the intracellular. CTP:3-deoxy-D-manno-octulosonate cytidylyltransferase (EC 2.7.7.38), encoded by A3UG_07595.
- phosphate + 3-deoxy-D-manno-octulosonate ⇌ 8-phosphonato-3-deoxy-D-manno-oct-2-ulosonate(3-) + H2O in the intracellular. 3-Deoxy-D-manno-octulosonate-8-phosphate 8-phosphohydrolase (EC 3.1.3.45), encoded by A3UG_20280.
- D-arabinose 5-phosphate + H2O + phosphoenolpyruvate ⇌ 8-phosphonato-3-deoxy-D-manno-oct-2-ulosonate(3-) + phosphate in the intracellular. phosphoenolpyruvate:D-arabinose-5-phosphate C-(1-carboxyvinyl)transferase (phosphate-hydrolysing, 2-carboxy-2-oxoethyl-forming) (EC 2.5.1.55, 4.1.2.16), encoded by A3UG_13155.
- holo-[acyl-carrier protein] + Kdo2-lipid A(6-) ⇌ (KDO)2-(lauroyl)-lipid IVA + myristoyl-[acyl-carrier protein] in the intracellular. R05075 (EC 2.3.1.-), encoded by A3UG_13915.
- (KDO)2-(lauroyl)-lipid IVA + holo-[acyl-carrier protein] ⇌ a dodecanoyl-[acp] + (KDO)2-lipid IVA in the intracellular. R05146 (EC 2.3.1.-), encoded by A3UG_08335 or A3UG_11935.
- H(+) + CMP + (KDO)2-lipid IVA ⇌ (KDO)-lipid IVA + CMP-3-deoxy-D-manno-octulosonate in the intracellular. CMP-3-deoxy-D-manno-oct-2-ulosonate:(KDO)-lipid IVA 3-deoxy-D-manno-oct-2-ulosonate transferase (EC 2.4.99.13), encoded by A3UG_00715.
- H(+) + (KDO)-lipid IVA + CMP ⇌ lipid IVA(4-) + CMP-3-deoxy-D-manno-octulosonate in the intracellular. CMP-3-deoxy-D-manno-oct-2-ulosonate:lipid IVA 3-deoxy-D-manno-oct-2-ulosonate transferase (EC 2.4.99.12), encoded by A3UG_00715.
- H(+) + lipid IVA(4-) + ADP ⇌ lipid A disaccharide + ATP in the intracellular. ATP:2,3,2',3'-tetrakis(3-hydroxytetradecanoyl)-D-glucosaminyl-beta-D-1,6-glucosaminyl-alpha-phosphate 4-O'-phosphotransferase (EC 2.7.1.130), encoded by A3UG_07580.
- H(+) + lipid A disaccharide + UDP ⇌ UDP-2,3-bis(3-hydroxytetradecanoyl)-D-glucosamine(2-) + lipid X(2-) in the intracellular. UDP-2,3-bis(3-hydroxytetradecanoyl)glucosamine:2,3-bis-(3-hydroxytetradecanoyl)-alpha-D-glucosaminyl-1-phosphate 2,3-bis(3-hydroxytetradecanoyl)-glucosaminyltransferase (EC 2.4.1.182), encoded by A3UG_04125.
- 2 H(+) + lipid X(2-) + UMP(2-) ⇌ UDP-2,3-bis(3-hydroxytetradecanoyl)-D-glucosamine(2-) + H2O in the intracellular. UDP-2,3-bis[(3R)-3-hydroxymyristoyl]-alpha-D-glucosamine 2,3-bis[(3R)-3-hydroxymyristoyl]-beta-D-glucosaminyl 1-phosphate phosphohydrolase (EC 3.6.1.54), encoded by A3UG_05465.
- UDP-2,3-bis(3-hydroxytetradecanoyl)-D-glucosamine(2-) + holo-[acyl-carrier protein] ⇌ (3R)-3-Hydroxytetradecanoyl-[acyl-carrier protein] + UDP-3-O-[(3R)-3-hydroxytetradecanoyl]-D-glucosamine(1-) in the intracellular. (3R)-3-hydroxymyristoyl-[acyl-carrier protein]:UDP-3-O-[(3R)-3-hydroxymyristoyl]-alpha-D-glucosamine N-acetyltransferase (EC 2.3.1.191), encoded by A3UG_04110.
- UDP-3-O-[(3R)-3-hydroxytetradecanoyl]-N-acetyl-alpha-D-glucosamine + holo-[acyl-carrier protein] ⇌ (3R)-3-Hydroxytetradecanoyl-[acyl-carrier protein] + UDP-N-acetyl-alpha-D-glucosamine(2-) in the intracellular. (R)-3-Hydroxytetradecanoly-[acyl-carrier-protein]:UDP-N-acetyl-glucosamine 3-O-(3-hydroxytetradecanoyl)transferase (EC 2.3.1.129), encoded by A3UG_04120.
- H2O + UDP-3-O-[(3R)-3-hydroxytetradecanoyl]-N-acetyl-alpha-D-glucosamine ⇌ UDP-3-O-[(3R)-3-hydroxytetradecanoyl]-D-glucosamine(1-) + acetate in the intracellular. UDP-3-O-[(3R)-3-hydroxymyristoyl]-N-acetylglucosamine amidohydrolase (EC 3.5.1.108), encoded by A3UG_03705.
- H2O + D-glycero-alpha-D-manno-heptose 1,7-bisphosphate ⇌ D-glycero-alpha-D-manno-heptose 1-phosphate + phosphate in the intracellular. D-glycero-alpha-D-manno-heptose 1,7-bisphosphate 7-phosphohydrolase (EC 3.1.3.83), encoded by A3UG_04215.
- sedoheptulose 7-phosphate(2-) ⇌ D-glycero-alpha-D-manno-heptose 7-phosphate in the intracellular. D-glycero-alpha-D-manno-heptose 7-phosphate aldose-ketose-isomerase (EC 5.3.1.28), encoded by A3UG_04460.

Subsystem: Lipopolysaccharide biosynthesis